One subsystem of Model Exported from COBRA Toolbox (emilpaulitz/PCM), a genome-scale metabolic model of an organism or community that the file does not name: 47 reactions and 23 genes.

reaction | equation | compartment | EC | gene rule | PMID
D-Fructose-1,6-bisphosphate 1-phosphohydrolase | H2O, water + Fructose 1,6-bisphosphate + 4.18011 prot_G00846 -> Orthophosphate + 2 H+, proton + D-Fructose 6-phosphate | chloroplast | 3.1.3.11 | ATTaz_0_3G49580 | -
D-glyceraldehyde-3-phosphate:NADP+ oxidoreductase (phosphorylating) | Nicotinamide adenine dinucleotide phosphate - reduced + H+, proton + 3-Phospho-D-glyceroyl phosphate + 0.0234215 prot_G00710 -> Nicotinamide adenine dinucleotide phosphate + Orthophosphate + Glyceraldehyde 3-phosphate | chloroplast | 1.2.1.13, 1.2.1.59 | ATTaz_0_3G35680 | -
D-glyceraldehyde-3-phosphate aldose-ketose-isomerase | Glyceraldehyde 3-phosphate + 0.00227774 prot_G00487 -> glycerone phosphate | chloroplast | 5.3.1.1 | ATTaz_0_2G21080 | -
D-glyceraldehyde-3-phosphate aldose-ketose-isomerase (reversible) | glycerone phosphate + 0.00711163 prot_G00487 -> Glyceraldehyde 3-phosphate | chloroplast | 5.3.1.1 | ATTaz_0_2G21080 | -
D-Fructose 6-phosphate:D-glyceraldehyde-3-phosphate glycolaldehyde transferase | D-Fructose 6-phosphate + Glyceraldehyde 3-phosphate + 0.173458 prot_G00543 -> 2 H+, proton + Xylulose 5-phosphate + Erythrose 4-phosphate | chloroplast | 2.2.1.1 | ATTaz_0_2G44220 | -
D-glyceraldehyde-3-phosphate:NADP+ oxidoreductase (phosphorylating) | Nicotinamide adenine dinucleotide phosphate - reduced + H+, proton + 3-Phospho-D-glyceroyl phosphate + 0.0262483 prot_G00079 + 0.0236118 prot_G00165 -> Nicotinamide adenine dinucleotide phosphate + Orthophosphate + Glyceraldehyde 3-phosphate | chloroplast | 1.2.1.13, 1.2.1.59 | ATTaz_0_1G21580 and ATTaz_0_1G41430 | -
D-Fructose 6-phosphate:D-glyceraldehyde-3-phosphate glycolaldehyde transferase | D-Fructose 6-phosphate + Glyceraldehyde 3-phosphate + 0.173354 prot_G00772 -> 2 H+, proton + Xylulose 5-phosphate + Erythrose 4-phosphate | chloroplast | 2.2.1.1 | ATTaz_0_3G55900 | -
D-glyceraldehyde-3-phosphate:NADP+ oxidoreductase (phosphorylating) | Nicotinamide adenine dinucleotide phosphate - reduced + H+, proton + 3-Phospho-D-glyceroyl phosphate + 0.0236118 prot_G00165 + 0.0234215 prot_G00710 -> Nicotinamide adenine dinucleotide phosphate + Orthophosphate + Glyceraldehyde 3-phosphate | chloroplast | 1.2.1.13, 1.2.1.59 | ATTaz_0_1G21580 and ATTaz_0_3G35680 | -
D-fructose-1,6-bisphosphate D-glyceraldehyde-3-phosphate-lyase (glycerone-phosphate-forming) (reversible) | 4 H+, proton + glycerone phosphate + Glyceraldehyde 3-phosphate + 1.22417 prot_G00495 -> Fructose 1,6-bisphosphate | chloroplast | 4.1.2.13 | ATTaz_0_2G10170 | -
D-fructose-1,6-bisphosphate D-glyceraldehyde-3-phosphate-lyase (glycerone-phosphate-forming) | Fructose 1,6-bisphosphate + 0.151835 prot_G00495 -> 4 H+, proton + glycerone phosphate + Glyceraldehyde 3-phosphate | chloroplast | 4.1.2.13 | ATTaz_0_2G10170 | -
D-glyceraldehyde-3-phosphate:NADP+ oxidoreductase (phosphorylating) | Nicotinamide adenine dinucleotide phosphate - reduced + H+, proton + 3-Phospho-D-glyceroyl phosphate + 0.0262483 prot_G00079 + 0.0234215 prot_G00710 -> Nicotinamide adenine dinucleotide phosphate + Orthophosphate + Glyceraldehyde 3-phosphate | chloroplast | 1.2.1.13, 1.2.1.59 | ATTaz_0_1G41430 and ATTaz_0_3G35680 | -
D-fructose-1,6-bisphosphate D-glyceraldehyde-3-phosphate-lyase (glycerone-phosphate-forming) (reversible) | 4 H+, proton + glycerone phosphate + Glyceraldehyde 3-phosphate + 1.24118 prot_G00479 -> Fructose 1,6-bisphosphate | chloroplast | 4.1.2.13 | ATTaz_0_2G21240 | -
D-fructose-1,6-bisphosphate D-glyceraldehyde-3-phosphate-lyase (glycerone-phosphate-forming) | Fructose 1,6-bisphosphate + 0.153945 prot_G00479 -> 4 H+, proton + glycerone phosphate + Glyceraldehyde 3-phosphate | chloroplast | 4.1.2.13 | ATTaz_0_2G21240 | -
D-Fructose 6-phosphate:D-glyceraldehyde-3-phosphate glycolaldehyde transferase (reversible) | 2 H+, proton + Xylulose 5-phosphate + Erythrose 4-phosphate + 0.173458 prot_G00543 -> D-Fructose 6-phosphate + Glyceraldehyde 3-phosphate | chloroplast | 2.2.1.1 | ATTaz_0_2G44220 | -
D-fructose-1,6-bisphosphate D-glyceraldehyde-3-phosphate-lyase (glycerone-phosphate-forming) (reversible) | 4 H+, proton + glycerone phosphate + Glyceraldehyde 3-phosphate + 1.24274 prot_G01180 -> Fructose 1,6-bisphosphate | chloroplast | 4.1.2.13 | ATTaz_0_4G45970 | -
D-fructose-1,6-bisphosphate D-glyceraldehyde-3-phosphate-lyase (glycerone-phosphate-forming) | Fructose 1,6-bisphosphate + 0.154139 prot_G01180 -> 4 H+, proton + glycerone phosphate + Glyceraldehyde 3-phosphate | chloroplast | 4.1.2.13 | ATTaz_0_4G45970 | -
D-Fructose 6-phosphate:D-glyceraldehyde-3-phosphate glycolaldehyde transferase (reversible) | 2 H+, proton + Xylulose 5-phosphate + Erythrose 4-phosphate + 0.173354 prot_G00772 -> D-Fructose 6-phosphate + Glyceraldehyde 3-phosphate | chloroplast | 2.2.1.1 | ATTaz_0_3G55900 | -
sedoheptulose 1,7-bisphosphate D-glyceraldehyde-3-phosphate-lyase (reversible) | glycerone phosphate + Erythrose 4-phosphate + 1.22417 prot_G00495 -> Sedoheptulose 1,7-bisphosphate | chloroplast | 4.1.2.13 | ATTaz_0_2G10170 | -
sedoheptulose 1,7-bisphosphate D-glyceraldehyde-3-phosphate-lyase | Sedoheptulose 1,7-bisphosphate + 3264.44 prot_G00495 -> glycerone phosphate + Erythrose 4-phosphate | chloroplast | 4.1.2.13 | ATTaz_0_2G10170 | -
sedoheptulose 1,7-bisphosphate D-glyceraldehyde-3-phosphate-lyase (reversible) | glycerone phosphate + Erythrose 4-phosphate + 1.24118 prot_G00479 -> Sedoheptulose 1,7-bisphosphate | chloroplast | 4.1.2.13 | ATTaz_0_2G21240 | -
sedoheptulose 1,7-bisphosphate D-glyceraldehyde-3-phosphate-lyase | Sedoheptulose 1,7-bisphosphate + 3309.81 prot_G00479 -> glycerone phosphate + Erythrose 4-phosphate | chloroplast | 4.1.2.13 | ATTaz_0_2G21240 | -
sedoheptulose 1,7-bisphosphate D-glyceraldehyde-3-phosphate-lyase (reversible) | glycerone phosphate + Erythrose 4-phosphate + 1.24274 prot_G01180 -> Sedoheptulose 1,7-bisphosphate | chloroplast | 4.1.2.13 | ATTaz_0_4G45970 | -
sedoheptulose 1,7-bisphosphate D-glyceraldehyde-3-phosphate-lyase | Sedoheptulose 1,7-bisphosphate + 3313.98 prot_G01180 -> glycerone phosphate + Erythrose 4-phosphate | chloroplast | 4.1.2.13 | ATTaz_0_4G45970 | -
Sedoheptulose 1,7-bisphosphate 1-phosphohydrolase | H2O, water + Sedoheptulose 1,7-bisphosphate + 2.33591 prot_G00818 -> Orthophosphate + Sedoheptulose 7-phosphate | chloroplast | 3.1.3.11, 3.1.3.37 | ATTaz_0_3G51280 | -
D-Ribulose-5-phosphate 3-epimerase (reversible) | Xylulose 5-phosphate + 0.000975235 prot_G01217 -> Ribulose 5-phosphate | chloroplast | 5.1.3.1 | ATTaz_0_5G59840 | -
D-Ribulose-5-phosphate 3-epimerase | Ribulose 5-phosphate + 0.000975235 prot_G01217 -> Xylulose 5-phosphate | chloroplast | 5.1.3.1 | ATTaz_0_5G59840 | -
Ru5P kinase | Adenosine 5-triphosphate + Ribulose 5-phosphate + 0.0168559 prot_G00158 -> Adenosine 5-diphosphate + H+, proton + Ribulose 1,5-bisphosphate | chloroplast | 2.7.1.19 | ATTaz_0_1G38170 | -
ATP:3-phospho-D-glycerate 1-phosphotransferase (reversible) | Adenosine 5-diphosphate + 3-Phospho-D-glyceroyl phosphate + 0.00425972 prot_G00316 -> Adenosine 5-triphosphate + 3-Phosphoglycerate | chloroplast | 2.7.2.3 | ATTaz_0_1G50050 | -
ATP:3-phospho-D-glycerate 1-phosphotransferase | Adenosine 5-triphosphate + 3-Phosphoglycerate + 0.132418 prot_G00316 -> Adenosine 5-diphosphate + 3-Phospho-D-glyceroyl phosphate | chloroplast | 2.7.2.3 | ATTaz_0_1G50050 | -
ATP:3-phospho-D-glycerate 1-phosphotransferase (reversible) | Adenosine 5-diphosphate + 3-Phospho-D-glyceroyl phosphate + 0.00436922 prot_G00883 -> Adenosine 5-triphosphate + 3-Phosphoglycerate | chloroplast | 2.7.2.3 | ATTaz_0_3G21760 | -
ATP:3-phospho-D-glycerate 1-phosphotransferase | Adenosine 5-triphosphate + 3-Phosphoglycerate + 0.135823 prot_G00883 -> Adenosine 5-diphosphate + 3-Phospho-D-glyceroyl phosphate | chloroplast | 2.7.2.3 | ATTaz_0_3G21760 | -
RuBisCO | H2O, water + Ribulose 1,5-bisphosphate + CO2, carbon dioxide + 1.14905 prot_G00312 + 3.0458 prot_G01711 -> 2 H+, proton + 2 3-Phosphoglycerate + rubisco carboxylation/oxygenation constraint | chloroplast | 4.1.1.39 | ATTaz_0_CG10450 and ATTaz_0_1G58910 | -
RuBisCO | H2O, water + Ribulose 1,5-bisphosphate + CO2, carbon dioxide + 1.14932 prot_G01348 + 3.0458 prot_G01677 -> 2 H+, proton + 2 3-Phosphoglycerate + rubisco carboxylation/oxygenation constraint | chloroplast | 4.1.1.39 | ATTaz_0_CG10660 and ATTaz_0_5G37900 | -
RuBisCO | H2O, water + Ribulose 1,5-bisphosphate + CO2, carbon dioxide + 1.15244 prot_G01434 + 3.0458 prot_G01614 -> 2 H+, proton + 2 3-Phosphoglycerate + rubisco carboxylation/oxygenation constraint | chloroplast | 4.1.1.39 | ATTaz_0_CG10760 and ATTaz_0_5G37880 | -
RuBisCO | H2O, water + Ribulose 1,5-bisphosphate + CO2, carbon dioxide + 1.15461 prot_G01278 + 3.0458 prot_G01614 -> 2 H+, proton + 2 3-Phosphoglycerate + rubisco carboxylation/oxygenation constraint | chloroplast | 4.1.1.39 | ATTaz_0_CG10760 and ATTaz_0_5G37890 | -
RuBisCO | H2O, water + Ribulose 1,5-bisphosphate + CO2, carbon dioxide + 1.14932 prot_G01348 + 3.0458 prot_G01614 -> 2 H+, proton + 2 3-Phosphoglycerate + rubisco carboxylation/oxygenation constraint | chloroplast | 4.1.1.39 | ATTaz_0_CG10760 and ATTaz_0_5G37900 | -
RuBisCO | H2O, water + Ribulose 1,5-bisphosphate + CO2, carbon dioxide + 1.15244 prot_G01434 + 3.0458 prot_G01655 -> 2 H+, proton + 2 3-Phosphoglycerate + rubisco carboxylation/oxygenation constraint | chloroplast | 4.1.1.39 | ATTaz_0_CG10810 and ATTaz_0_5G37880 | -
RuBisCO | H2O, water + Ribulose 1,5-bisphosphate + CO2, carbon dioxide + 1.15461 prot_G01278 + 3.0458 prot_G01655 -> 2 H+, proton + 2 3-Phosphoglycerate + rubisco carboxylation/oxygenation constraint | chloroplast | 4.1.1.39 | ATTaz_0_CG10810 and ATTaz_0_5G37890 | -
RuBisCO | H2O, water + Ribulose 1,5-bisphosphate + CO2, carbon dioxide + 1.14932 prot_G01348 + 3.0458 prot_G01655 -> 2 H+, proton + 2 3-Phosphoglycerate + rubisco carboxylation/oxygenation constraint | chloroplast | 4.1.1.39 | ATTaz_0_CG10810 and ATTaz_0_5G37900 | -
RuBisCO | H2O, water + Ribulose 1,5-bisphosphate + CO2, carbon dioxide + 1.14905 prot_G00312 + 3.0458 prot_G01677 -> 2 H+, proton + 2 3-Phosphoglycerate + rubisco carboxylation/oxygenation constraint | chloroplast | 4.1.1.39 | ATTaz_0_CG10660 and ATTaz_0_1G58910 | -
RuBisCO | H2O, water + Ribulose 1,5-bisphosphate + CO2, carbon dioxide + 1.14905 prot_G00312 + 3.0458 prot_G01614 -> 2 H+, proton + 2 3-Phosphoglycerate + rubisco carboxylation/oxygenation constraint | chloroplast | 4.1.1.39 | ATTaz_0_CG10760 and ATTaz_0_1G58910 | -
RuBisCO | H2O, water + Ribulose 1,5-bisphosphate + CO2, carbon dioxide + 1.14905 prot_G00312 + 3.0458 prot_G01655 -> 2 H+, proton + 2 3-Phosphoglycerate + rubisco carboxylation/oxygenation constraint | chloroplast | 4.1.1.39 | ATTaz_0_CG10810 and ATTaz_0_1G58910 | -
RuBisCO | H2O, water + Ribulose 1,5-bisphosphate + CO2, carbon dioxide + 1.15244 prot_G01434 + 3.0458 prot_G01711 -> 2 H+, proton + 2 3-Phosphoglycerate + rubisco carboxylation/oxygenation constraint | chloroplast | 4.1.1.39 | ATTaz_0_CG10450 and ATTaz_0_5G37880 | -
RuBisCO | H2O, water + Ribulose 1,5-bisphosphate + CO2, carbon dioxide + 1.15461 prot_G01278 + 3.0458 prot_G01711 -> 2 H+, proton + 2 3-Phosphoglycerate + rubisco carboxylation/oxygenation constraint | chloroplast | 4.1.1.39 | ATTaz_0_CG10450 and ATTaz_0_5G37890 | -
RuBisCO | H2O, water + Ribulose 1,5-bisphosphate + CO2, carbon dioxide + 1.14932 prot_G01348 + 3.0458 prot_G01711 -> 2 H+, proton + 2 3-Phosphoglycerate + rubisco carboxylation/oxygenation constraint | chloroplast | 4.1.1.39 | ATTaz_0_CG10450 and ATTaz_0_5G37900 | -
RuBisCO | H2O, water + Ribulose 1,5-bisphosphate + CO2, carbon dioxide + 1.15244 prot_G01434 + 3.0458 prot_G01677 -> 2 H+, proton + 2 3-Phosphoglycerate + rubisco carboxylation/oxygenation constraint | chloroplast | 4.1.1.39 | ATTaz_0_CG10660 and ATTaz_0_5G37880 | -
RuBisCO | H2O, water + Ribulose 1,5-bisphosphate + CO2, carbon dioxide + 1.15461 prot_G01278 + 3.0458 prot_G01677 -> 2 H+, proton + 2 3-Phosphoglycerate + rubisco carboxylation/oxygenation constraint | chloroplast | 4.1.1.39 | ATTaz_0_CG10660 and ATTaz_0_5G37890 | -

Subsystem: MetaCyc:Calvin-Benson-Bassham cycle